Cofactor and Prosthetic Group Biosynthesis in Lactobacillus sanfranciscensis TMW 1 1304
Subsystem of EMBL GEMs Lactobacillus sanfranciscensis TMW 1 1304, a genome-scale metabolic model of Lactobacillus sanfranciscensis TMW 1 1304. It holds 51 reactions and 27 genes.
The model file names no subsystems; reactions are grouped by the subsystem or pathway that their identifiers have in BiGG, VMH, KEGG or MetaCyc, so a group may be only a fragment of its pathway.

1. Biotin synthase, EC 2.8.1.6
   Dethiobiotin + 2 Sulfur <-> Biotin + Hydrogen sulfide  (cytosol)

2. Dihydrofolate synthase, EC 6.3.2.17
   ATP + Dihydropteroate + L-Glutamate -> ADP + 7,8-Dihydrofolate + H+ + Phosphate  (cytosol)
   Genes: WP_041817856.1

3. Dihydrofolate reductase, EC 1.5.1.3
   7,8-Dihydrofolate + H+ + NADPH <-> NADP+ + 5,6,7,8-Tetrahydrofolate  (cytosol)
   Genes: WP_014082020.1

4. Glutathione oxidoreductase, EC 1.8.1.7
   Oxidized glutathione + H+ + NADPH <-> 2 Reduced glutathione + NADP+  (cytosol)
   Genes: WP_014082574.1

5. Glutathione hydralase (periplasmic), EC 3.4.19, 3.4.19.13
   Reduced glutathione + H2O -> Cys-Gly + L-Glutamate  (periplasm)

6. GTP cyclohydrolase I, EC 3.5.4.16
   GTP + H2O -> 2-Amino-4-hydroxy-6-(erythro-1,2,3-trihydroxypropyl)dihydropteridine triphosphate + Formate + H+  (cytosol)

7. Dihydroneopterin triphosphate pyrophosphatase, EC 3.6.1.67
   2-Amino-4-hydroxy-6-(erythro-1,2,3-trihydroxypropyl)dihydropteridine triphosphate + H2O -> Dihydroneopterin monophosphate + H+ + Diphosphate  (cytosol)
   Genes: WP_014082030.1

8. Dihydroneopterin monophosphate dephosphorylase, EC 3.6.1.-
   Dihydroneopterin monophosphate + H2O -> Dihydroneopterin + Phosphate  (cytosol)
   Genes: WP_014082030.1

9. GTP diphosphokinase, EC 2.7.6.5
   ATP + GTP -> AMP + Guanosine 3'-diphosphate 5'-triphosphate + H+  (cytosol)
   Genes: WP_014082062.1 or PY770_RS05325 [WP_014082282_1]

10. Guanosine 3'-diphosphate 5'-triphosphate 3'-diphosphatase, EC 3.1.7.2
   Guanosine 3'-diphosphate 5'-triphosphate + H2O -> GTP + Diphosphate  (cytosol)

11. Hydroxyethylthiazole kinase, EC 2.7.1.50
   4-Methyl-5-(2-hydroxyethyl)-thiazole + ATP -> 4-Methyl-5-(2-phosphoethyl)-thiazole + ADP + H+  (cytosol)

12. Thiamine-phosphate diphosphorylase, EC 2.5.1.3
   2-Methyl-4-amino-5-hydroxymethylpyrimidine diphosphate + 4-Methyl-5-(2-phosphoethyl)-thiazole + H+ -> Diphosphate + Thiamin monophosphate  (cytosol)

13. Thiamine-phosphate kinase, EC 2.7.4.16
   ATP + Thiamin monophosphate -> ADP + Thiamine diphosphate  (cytosol)

14. Hydroxymethylpyrimidine kinase (ATP), EC 2.7.1.49
   4-Amino-5-hydroxymethyl-2-methylpyrimidine + ATP -> 4-Amino-2-methyl-5-phosphomethylpyrimidine + ADP + H+  (cytosol)
   Genes: WP_014082416.1

15. Phosphomethylpyrimidine kinase, EC 2.7.4.7
   4-Amino-2-methyl-5-phosphomethylpyrimidine + ATP -> 2-Methyl-4-amino-5-hydroxymethylpyrimidine diphosphate + ADP  (cytosol)
   Genes: WP_014082416.1

16. Isochorismate synthase, EC 5.4.4.2
   Chorismate <-> Isochorismate  (cytosol)

17. Isopentenyl-diphosphate D-isomerase, EC 5.3.3.2
   Isopentenyl diphosphate <-> Dimethylallyl diphosphate  (cytosol)
   Genes: WP_014081972.1

18. Dimethylallyltranstransferase, EC 2.5.1.1
   Dimethylallyl diphosphate + Isopentenyl diphosphate -> Geranyl diphosphate + Diphosphate  (cytosol)
   Genes: WP_014081941.1

19. Geranyltranstransferase, EC 2.5.1.10
   Geranyl diphosphate + Isopentenyl diphosphate -> Farnesyl diphosphate + Diphosphate  (cytosol)
   Genes: WP_014081941.1

20. Octaprenyl pyrophosphate synthase, EC 2.5.1.90
   Farnesyl diphosphate + 5 Isopentenyl diphosphate -> All-trans-Octaprenyl diphosphate + 5 Diphosphate  (cytosol)

21. 1,4-dihydroxy-2-naphthoate octaprenyltransferase
   1,4-Dihydroxy-2-naphthoate + All-trans-Octaprenyl diphosphate -> 2-Demethylmenaquinone 8 + CO2 + H+ + Diphosphate  (cytosol)
   Genes: WP_041817750.1

22. S-adenosylmethione:2-demethylmenaquinone methyltransferase
   2-Demethylmenaquinone 8 + S-Adenosyl-L-methionine -> S-Adenosyl-L-homocysteine + H+ + Menaquinone 8  (cytosol)

23. NAD diphosphatase, EC 3.6.1.9
   H2O + NAD+ -> AMP + 2 H+ + NMN  (cytosol)
   Genes: WP_014082336.1

24. Nicotinamide-nucleotide adenylyltransferase, EC 2.7.7.18
   ATP + H+ + NMN -> NAD+ + Diphosphate  (cytosol)
   Genes: WP_014081906.1

25. NAD kinase, EC 2.7.1.23
   ATP + NAD+ -> ADP + H+ + NADP+  (cytosol)
   Genes: WP_041817890.1

26. NADP phosphatase, EC 3.1.3.-
   H2O + NADP+ -> NAD+ + Phosphate  (cytosol)

27. NAD synthase (nh3), EC 6.3.1.5
   ATP + Deamino-NAD+ + Ammonium -> AMP + H+ + NAD+ + Diphosphate  (cytosol)
   Genes: WP_041817625.1

28. Nicotinamidase, EC 3.5.1.19
   H2O + Nicotinamide -> Nicotinate + Ammonium  (cytosol)
   Genes: WP_014082570.1

29. Pantothenate kinase, EC 2.7.1.33
   ATP + (R)-Pantothenate -> D-4'-Phosphopantothenate + ADP + H+  (cytosol)
   Genes: coaA [WP_014081643_1]

30. Phosphopantothenate-cysteine ligase, EC 6.3.2.5
   D-4'-Phosphopantothenate + CTP + L-Cysteine -> N-((R)-4-Phosphopantothenoyl)-L-cysteine + CMP + H+ + Diphosphate  (cytosol)
   Genes: WP_014081946.1

31. Phosphopantothenoylcysteine decarboxylase, EC 4.1.1.36
   N-((R)-4-Phosphopantothenoyl)-L-cysteine + H+ -> CO2 + Pantetheine 4'-phosphate  (cytosol)
   Genes: WP_014081946.1

32. Pantetheine-phosphate adenylyltransferase, EC 2.7.7.3
   ATP + H+ + Pantetheine 4'-phosphate -> Dephospho-CoA + Diphosphate  (cytosol)
   Genes: WP_014082238.1

33. Dephospho-CoA kinase, EC 2.7.1.24
   ATP + Dephospho-CoA -> ADP + CoA + H+  (cytosol)
   Genes: coaE [WP_014081895_1]

34. Riboflavin kinase, EC 2.7.1.26
   ATP + Riboflavin -> ADP + FMN + H+  (cytosol)
   Genes: WP_014082080.1

35. FMN adenylyltransferase, EC 2.7.7.2
   ATP + FMN + H+ -> FAD + Diphosphate  (cytosol)
   Genes: WP_014082080.1

36. O-succinylbenzoate-CoA synthase, EC 4.2.1.113
   2-Succinyl-6-hydroxy-2,4-cyclohexadiene-1-carboxylate -> H2O + O-Succinylbenzoate  (cytosol)

37. O-succinylbenzoate-CoA ligase, EC 6.2.1.26
   ATP + CoA + O-Succinylbenzoate -> AMP + Diphosphate + O-Succinylbenzoyl-CoA  (cytosol)
   Genes: WP_041817976.1

38. Naphthoate synthase, EC 4.1.3.36
   O-Succinylbenzoyl-CoA -> CoA + 1,4-Dihydroxy-2-naphthoate  (cytosol)
   Genes: WP_014082505.1

39. Thiamine kinase, EC 2.7.1.89
   ATP + Thiamin -> ADP + H+ + Thiamin monophosphate  (cytosol)

40. 5'-deoxyadenosine nuclosidase
   5'-Deoxyadenosine + H2O -> 5'-deoxyribose + Adenine  (cytosol)
   Genes: WP_014082257.1

41. D-alanine transaminase
   D-Alanine + Pyridoxal 5'-phosphate -> Pyridoxamine 5'-phosphate + Pyruvate  (cytosol)
   Genes: WP_014082206.1

42. Hypothetical enyme, EC 3.1.3.74
   H2O + Pyridoxamine 5'-phosphate -> Phosphate + Pyridoxamine  (cytosol)
   Genes: PY770_RS04550 [WP_014082133_1]

43. Alanine transaminase
   L-Alanine + Pyridoxal 5'-phosphate -> Pyridoxamine 5'-phosphate + Pyruvate  (cytosol)
   Genes: WP_014082206.1

44. Biotin synthase
   [2Fe-2S] iron-sulfur cluster + S-Adenosyl-L-methionine + Dethiobiotin -> [2Fe-1S] desulfurated iron-sulfur cluster + Biotin + 5'-Deoxyadenosine + H+ + L-Methionine  (cytosol)

45. ISC [2Fe-2S] regeneration
   [2Fe-1S] desulfurated iron-sulfur cluster + IscS with bound sulfur + IscU scaffold protein -> 4 H+ + IscS sulfur acceptor protein + IscU with bound [2Fe-2S] cluster  (cytosol)

46. ISC Cysteine desulfuration
   L-Cysteine + IscS sulfur acceptor protein -> L-Alanine + IscS with bound sulfur  (cytosol)
   Genes: WP_014082256.1

47. ISC [2Fe-2S] Transfer
   4 H+ + IscU with bound [2Fe-2S] cluster -> [2Fe-2S] iron-sulfur cluster + IscU scaffold protein  (cytosol)

48. Pyridoxine 5-phosphate phosphatase, EC 3.1.3.74
   H2O + Pyridoxine 5'-phosphate -> Phosphate + Pyridoxine  (cytosol)
   Genes: WP_014081865.1 or PY770_RS04550 [WP_014082133_1]

49. Pyridoxine kinase, EC 2.7.1.35
   ATP + Pyridoxine -> ADP + H+ + Pyridoxine 5'-phosphate  (cytosol)

50. Pyridoxal kinase, EC 2.7.1.35
   ATP + Pyridoxal -> ADP + H+ + Pyridoxal 5'-phosphate  (cytosol)

51. Pyridoxal 5-phosphate phosphatase, EC 3.1.3.74
   H2O + Pyridoxal 5'-phosphate -> Phosphate + Pyridoxal  (cytosol)
   Genes: WP_014081865.1 or PY770_RS04550 [WP_014082133_1]

Genes: WP_014082257.1, WP_014082206.1, WP_014082020.1, WP_041817856.1, WP_041817750.1, WP_014081941.1, WP_014082030.1, coaE, WP_014082080.1, WP_014082574.1, WP_014082062.1, PY770_RS05325, WP_014082416.1, PY770_RS04550, WP_014082256.1, WP_014081972.1, WP_014082336.1, WP_041817890.1, WP_041817625.1, WP_014081906.1, WP_014082570.1, WP_014082505.1, WP_014081865.1, coaA, WP_014081946.1, WP_014082238.1, WP_041817976.1